SRR9220223.asm1 (Gibbons-Lab/2021_microbiome_course_data): Glycine and Serine Metabolism
Organism: an organism or community that the file does not name
17 reactions and 30 genes.
The model file names no subsystems; reactions are grouped by the subsystem or pathway that their identifiers have in BiGG, VMH, KEGG or MetaCyc, so a group may be only a fragment of its pathway.

- 4-Hydroxy-L-threonine <-> Glycolaldehyde + Glycine in the cytosol. 4-hydroxy-L-threonine aldolase, encoded by k141_238_6.
- L-Serine + 5,6,7,8-Tetrahydrofolate <-> Glycine + H2O + 5,10-Methylenetetrahydrofolate in the cytosol. Glycine hydroxymethyltransferase, reversible (EC 2.1.2.1), encoded by k141_284_84 or k141_307_32.
- Acetyl-CoA + Glycine <-> L-2-Amino-3-oxobutanoate + CoA in the cytosol. Glycine C-acetyltransferase (EC 2.3.1.29, 2.3.1.37), encoded by k141_321_46.
- (S)-2-Hydroxyglutarate + NAD+ <-> 2-Oxoglutarate + H+ + NADH in the cytosol. (S)-alpha-hydroxyglutarate dehydrogenase (EC 1.1.1.272, 1.1.1.399), encoded by k141_150_14.
- NADP+ + D-Serine <-> 2-Aminomalonate semialdehyde + H+ + NADPH in the cytosol. D-serine dehydrogenase, encoded by k141_127_36.
- NADP+ + L-Serine <-> 2-Aminomalonate semialdehyde + H+ + NADPH in the cytosol. L-serine dehydrogenase (EC 1.1.1.276), encoded by k141_127_36.
- ATP + (R)-Glycerate -> D-Glycerate 2-phosphate + ADP + H+ in the cytosol. Glycerate kinase (EC 2.7.1.165, 2.7.1.31), encoded by k141_229_1 or k141_254_26 or k141_66_122.
- L-Aspartate 4-semialdehyde + H+ + NADH -> L-Homoserine + NAD+ in the cytosol. Homoserine dehydrogenase  NADH   irreversible (EC 1.1.1.3), encoded by k141_25_44.
- 3-Phospho-D-glycerate + NAD+ -> 3-Phosphohydroxypyruvate + H+ + NADH in the cytosol. Phosphoglycerate dehydrogenase (EC 1.1.1.95), encoded by k141_150_14 or k141_290_62 or k141_9_17 or (k141_140_9 and k141_150_14).
- 3-Phosphohydroxypyruvate + L-Glutamate -> 2-Oxoglutarate + O-Phospho-L-serine in the cytosol. Phosphoserine transaminase (EC 2.6.1.52), encoded by k141_57_2.
- H2O + O-Phospho-L-serine -> Phosphate + L-Serine in the cytosol. Phosphoserine phosphatase (L-serine) (EC 3.1.3.3), encoded by k141_176_24 or k141_185_56.
- L-Serine -> Ammonium + Pyruvate in the cytosol. L-serine deaminase (EC 4.3.1.15, 4.3.1.17, 4.3.1.19), encoded by k141_140_121 or k141_254_17 or k141_254_22 or k141_264_2 or k141_290_79 or k141_99_8 or (k141_140_121 and k141_290_79).
- H2O + O-Phospho-L-serine -> Phosphate + L-Serine in the periplasm. Phospho-L-serine phosphatase (periplasmic) (EC 3.1.3.3), encoded by k141_263_35 or k141_88_17.
- H2O + O2 + Sarcosine -> Formaldehyde + Glycine + Hydrogen peroxide in the cytosol. Sarcosine oxidase (EC 1.5.3.1), encoded by k141_243_21 or k141_284_87.
- D-Serine -> Ammonium + Pyruvate in the cytosol. D-serine deaminase (EC 4.3.1.18), encoded by k141_140_121 or k141_168_10.
- (S)-2-Hydroxyglutarate + O2 -> 2-Oxoglutarate + Hydrogen peroxide in the cytosol. S-2-hydroxyglutarate oxidase, encoded by k141_66_3.
- NAD+ + L-Threonine -> L-2-Amino-3-oxobutanoate + H+ + NADH in the cytosol. L-threonine dehydrogenase (EC 1.1.1.103), encoded by k141_282_11 or k141_321_47.